Pathway: alpha-Linolenic acid metabolism - Thermus thermophilus SG0.5JP17-16
KEGG pathway tts00592
Organism: Thermus thermophilus SG0.5JP17-16 (Prokaryotes > Bacteria > Deinococcota > Thermus)
Genes are placed on KEGG's reference pathway by orthology. The organism may not use every step.
Class: Metabolism > Lipid metabolism

## Reactions
  3-Oxo-OPC8-CoA => OPC6-CoA. OPC6-CoA + Acetyl-CoA <=> CoA + 3-Oxo-OPC8-CoA (R07891, EC 2.3.1.16). Catalysed by acetyl-CoA acyltransferase: Ththe16_0691, Ththe16_0892.
  3-Oxo-OPC6-CoA => OPC4-CoA. OPC4-CoA + Acetyl-CoA <=> CoA + 3-Oxo-OPC6-CoA (R07895, EC 2.3.1.16). Catalysed by acetyl-CoA acyltransferase: Ththe16_0691, Ththe16_0892.
  3-Oxo-OPC4-CoA => (+)-7-Isojasmonic acid CoA. (+)-7-Isojasmonic acid CoA + Acetyl-CoA <=> CoA + 3-Oxo-OPC4-CoA (R07899, EC 2.3.1.16). Catalysed by acetyl-CoA acyltransferase: Ththe16_0691, Ththe16_0892.
